One subsystem of Lactobacillus mali KCTC 3596 = DSM 20444 (Tjmoutinho/Lactobacillus), a genome-scale metabolic model of Liquorilactobacillus mali KCTC 3596 = DSM 20444: 7 reactions and 6 genes.
The model file names no subsystems; reactions are grouped by the subsystem or pathway that their identifiers have in BiGG, VMH, KEGG or MetaCyc, so a group may be only a fragment of its pathway.

- H2O + NAD + D-Erythrose4-phosphate => NADH + 2 H+ + 4-Phosphoerythronate in the cytosol. D-erythrose 4-phosphate:NAD+ oxidoreductase (EC 1.2.1.72), encoded by 1046596_._6_._peg_._13 or 1046596_._6_._peg_._2087.
- ATP + Pyridoxal <=> ADP + Pyridoxal phosphate + H+ in the cytosol. ATP:pyridoxal 5'-phosphotransferase (EC 2.7.1.35), encoded by 1046596_._6_._peg_._2096 or 1046596_._6_._peg_._1250.
- H2O + 4-(Phosphonooxy)-threonine => Phosphate + 4-Hydroxy-L-threonine in the cytosol. O-Phospho-4-hydroxy-L-threonine phospho-lyase (adding water) (EC 4.2.3.1), encoded by 1046596_._6_._peg_._1252.
- ATP + Pyridoxol <=> ADP + H+ + Pyridoxine phosphate in the cytosol. ATP:pyridoxine 5'-phosphotransferase (EC 2.7.1.-, 2.7.1.35), encoded by 1046596_._6_._peg_._2096 or 1046596_._6_._peg_._1250.
- ATP + PM <=> ADP + H+ + Pyridoxamine phosphate in the cytosol. ATP:pyridoxal 5'-phosphotransferase (EC 2.7.1.35), encoded by 1046596_._6_._peg_._2096 or 1046596_._6_._peg_._1250.
- 2-Oxoglutarate + 4-(Phosphonooxy)-threonine <=> L-Glutamate + 2-Oxo-3-hydroxy-4-phosphobutanoate in the cytosol. O-Phospho-4-hydroxy-L-threonine:2-oxoglutarate aminotransferase (EC 2.6.1.52), encoded by 1046596_._6_._peg_._2394.
- L-Glutamine + Glyceraldehyde3-phosphate + D-Ribulose5-phosphate => 3 H2O + Phosphate + Pyridoxal phosphate + L-Glutamate + H+ in the cytosol. Pyridoxal 5-phosphate synthase, no gene assigned.

Genes: 1046596_._6_._peg_._13, 1046596_._6_._peg_._2087, 1046596_._6_._peg_._2096, 1046596_._6_._peg_._1250, 1046596_._6_._peg_._1252, 1046596_._6_._peg_._2394

Subsystem: Vitamin B6 metabolism